Pathway: 2-Oxocarboxylic acid metabolism - Halobacterium noricense
KEGG pathway hno01210
Organism: Halobacterium noricense (Prokaryotes > Archaea > Methanobacteriota > Halobacterium)
Genes are placed on KEGG's reference pathway by orthology. The organism may not use every step.
Class: Pathway map

Valine/isoleucine biosynthesis, pyruvate => valine / 2-oxobutanoate => isoleucine (module M00019, complete in this genome):
1) Pyruvate => (S)-2-Acetolactate. (S)-2-Acetolactate + CO2 <=> 2 Pyruvate (R00226, EC 2.2.1.6). Catalysed by acetolactate synthase I/II/III large subunit: LT974_07830, ilvB (LT974_12385); acetolactate synthase I/III small subunit: ilvN (LT974_12390).
2) (S)-2-Acetolactate <=> 3-Hydroxy-3-methyl-2-oxobutanoic acid (R05071, EC 1.1.1.86). Catalysed by ketol-acid reductoisomerase: ilvC (LT974_12395).
3) 3-Hydroxy-3-methyl-2-oxobutanoic acid => (R)-2,3-Dihydroxy-3-methylbutanoate. (R)-2,3-Dihydroxy-3-methylbutanoate + NADP+ <=> 3-Hydroxy-3-methyl-2-oxobutanoic acid + NADPH + H+ (R04440, EC 1.1.1.86). Catalysed by ketol-acid reductoisomerase: ilvC.
  Alternative to steps 2-3: (S)-2-Acetolactate => (R)-2,3-Dihydroxy-3-methylbutanoate. (R)-2,3-Dihydroxy-3-methylbutanoate + NADP+ <=> (S)-2-Acetolactate + NADPH + H+ (R04439, EC 1.1.1.86). Catalysed by ketol-acid reductoisomerase: ilvC.
4) (R)-2,3-Dihydroxy-3-methylbutanoate => 3-Methyl-2-oxobutanoic acid. (R)-2,3-Dihydroxy-3-methylbutanoate <=> 3-Methyl-2-oxobutanoic acid + H2O (R04441, EC 4.2.1.9). Catalysed by dihydroxy-acid dehydratase: ilvD (LT974_12075).
5) 3-Methyl-2-oxobutanoic acid <=> L-Valine. L-Valine + 2-Oxoglutarate <=> 3-Methyl-2-oxobutanoic acid + L-Glutamate (R01214, EC 2.6.1.42). Catalysed by branched-chain amino acid aminotransferase: LT974_02650, LT974_13865.
6) New starting compound: 2-Oxobutanoate => (S)-2-Aceto-2-hydroxybutanoate. Pyruvate + 2-Oxobutanoate <=> (S)-2-Aceto-2-hydroxybutanoate + CO2 (R08648, EC 2.2.1.6). Catalysed by acetolactate synthase I/II/III large subunit: LT974_07830, ilvB; acetolactate synthase I/III small subunit: ilvN.
7) (S)-2-Aceto-2-hydroxybutanoate <=> (R)-3-Hydroxy-3-methyl-2-oxopentanoate (R05069, EC 1.1.1.86). Catalysed by ketol-acid reductoisomerase: ilvC.
8) (R)-3-Hydroxy-3-methyl-2-oxopentanoate => (R)-2,3-Dihydroxy-3-methylpentanoate. (R)-2,3-Dihydroxy-3-methylpentanoate + NADP+ <=> (R)-3-Hydroxy-3-methyl-2-oxopentanoate + NADPH + H+ (R05068, EC 1.1.1.86). Catalysed by ketol-acid reductoisomerase: ilvC.
9) (R)-2,3-Dihydroxy-3-methylpentanoate => (S)-3-Methyl-2-oxopentanoic acid. (R)-2,3-Dihydroxy-3-methylpentanoate <=> (S)-3-Methyl-2-oxopentanoic acid + H2O (R05070, EC 4.2.1.9). Catalysed by dihydroxy-acid dehydratase: ilvD.
10) (S)-3-Methyl-2-oxopentanoic acid <=> L-Isoleucine. L-Isoleucine + 2-Oxoglutarate <=> (S)-3-Methyl-2-oxopentanoic acid + L-Glutamate (R02199, EC 2.6.1.42). Catalysed by branched-chain amino acid aminotransferase: LT974_02650, LT974_13865.

Citrate cycle, first carbon oxidation, oxaloacetate => 2-oxoglutarate (module M00010, complete in this genome):
1) Oxaloacetate + Acetyl-CoA => Citrate. Citrate + CoA <=> Acetyl-CoA + H2O + Oxaloacetate (R00351, EC 2.3.3.1). Catalysed by citrate synthase: LT974_13785.
2) Citrate => Isocitrate. Citrate <=> cis-Aconitate + H2O (R01325, EC 4.2.1.3). Catalysed by aconitate hydratase: LT974_14800. Then: Isocitrate <=> cis-Aconitate + H2O (R01900, EC 4.2.1.3). Catalysed by aconitate hydratase: LT974_14800. Alternatively: Citrate <=> Isocitrate (R01324, EC 4.2.1.3). Catalysed by aconitate hydratase: LT974_14800.
3) Isocitrate => 2-Oxoglutarate. Isocitrate + NADP+ <=> Oxalosuccinate + NADPH + H+ (R01899, EC 1.1.1.42). Catalysed by isocitrate dehydrogenase: icd (LT974_08445), icd (LT974_12830). Then: Oxalosuccinate <=> 2-Oxoglutarate + CO2 (R00268, EC 1.1.1.42). Catalysed by isocitrate dehydrogenase: icd. Alternatively: Isocitrate + NADP+ <=> 2-Oxoglutarate + CO2 + NADPH + H+ (R00267, EC 1.1.1.42). Catalysed by isocitrate dehydrogenase: icd.

Ornithine biosynthesis, mediated by LysW, glutamate => ornithine (module M00763, complete in this genome):
1) L-Glutamate => LysW-L-glutamate. L-Glutamate + alpha-Aminoadipate carrier protein LysW + ATP <=> LysW-L-glutamate + ADP + Orthophosphate (R10929, EC 6.3.2.60). Catalysed by glutamate---[amino group carrier protein] ligase: lysX (LT974_00080).
2) LysW-L-glutamate => LysW-L-glutamyl 5-phosphate. LysW-L-glutamate + ATP <=> LysW-L-glutamyl 5-phosphate + ADP (R10930, EC 2.7.2.19). Catalysed by [amino group carrier protein]-L-2-aminoadipate/L-glutamate 6-kinase: LT974_00090.
3) LysW-L-glutamyl 5-phosphate => LysW-L-glutamate 5-semialdehyde. LysW-L-glutamyl 5-phosphate + NADPH + H+ <=> LysW-L-glutamate 5-semialdehyde + NADP+ + Orthophosphate (R10931, EC 1.2.1.106). Catalysed by [amino group carrier protein]-6-phospho-L-2-aminoadipate/5-phospho-L-glutamate reductase: argC (LT974_00085).
4) LysW-L-glutamate 5-semialdehyde => LysW-L-ornithine. LysW-L-glutamate 5-semialdehyde + L-Glutamate <=> LysW-L-ornithine + 2-Oxoglutarate (R10932, EC 2.6.1.-). Catalysed by [amino-group carrier protein]-gamma-(L-lysyl/L-ornithyl)-L-glutamate aminotransferase: LT974_00095.
5) LysW-L-ornithine => L-Ornithine. LysW-L-ornithine + H2O <=> L-Ornithine + alpha-Aminoadipate carrier protein LysW (R10933, EC 3.5.1.132). Catalysed by [amino group carrier protein]-lysine/ornithine hydrolase: LT974_00100.

Isoleucine biosynthesis, pyruvate => 2-oxobutanoate (module M00535, complete in this genome):
1) Pyruvate => (R)-2-Methylmalate. Acetyl-CoA + Pyruvate + H2O <=> (R)-2-Methylmalate + CoA (R07399, EC 2.3.3.21). Catalysed by (R)-citramalate synthase: LT974_01955.
2) (R)-2-Methylmalate => 2-Methylmaleate. (R)-2-Methylmalate <=> 2-Methylmaleate + H2O (R03896, EC 4.2.1.35). Catalysed by 3-isopropylmalate/(R)-2-methylmalate dehydratase large subunit: leuC (LT974_12405); 3-isopropylmalate/(R)-2-methylmalate dehydratase small subunit: leuD (LT974_12410).
3) 2-Methylmaleate => D-erythro-3-Methylmalate. 2-Methylmaleate + H2O <=> D-erythro-3-Methylmalate (R03898, EC 4.2.1.35). Catalysed by 3-isopropylmalate/(R)-2-methylmalate dehydratase large subunit: leuC; 3-isopropylmalate/(R)-2-methylmalate dehydratase small subunit: leuD.
4) D-erythro-3-Methylmalate => 2-Oxobutanoate. 2-Oxobutanoate + CO2 + NADH + H+ <=> D-erythro-3-Methylmalate + NAD+ (R00994, EC 1.1.1.85). Catalysed by 3-isopropylmalate dehydrogenase: LT974_12415.

Leucine biosynthesis, 2-oxoisovalerate => 2-oxoisocaproate (module M00432, complete in this genome):
1) 3-Methyl-2-oxobutanoic acid + Acetyl-CoA => alpha-Isopropylmalate. alpha-Isopropylmalate + CoA <=> Acetyl-CoA + 3-Methyl-2-oxobutanoic acid + H2O (R01213, EC 2.3.3.13). Catalysed by 2-isopropylmalate synthase: LT974_12380.
2) alpha-Isopropylmalate => (2R,3S)-3-Isopropylmalate. alpha-Isopropylmalate <=> 2-Isopropylmaleate + H2O (R03968, EC 4.2.1.33). Catalysed by 3-isopropylmalate/(R)-2-methylmalate dehydratase large subunit: leuC; 3-isopropylmalate/(R)-2-methylmalate dehydratase small subunit: leuD. Then: (2R,3S)-3-Isopropylmalate <=> 2-Isopropylmaleate + H2O (R04001, EC 4.2.1.33). Catalysed by 3-isopropylmalate/(R)-2-methylmalate dehydratase large subunit: leuC; 3-isopropylmalate/(R)-2-methylmalate dehydratase small subunit: leuD.
3) (2R,3S)-3-Isopropylmalate => 4-Methyl-2-oxopentanoate. (2R,3S)-3-Isopropylmalate + NAD+ <=> (2S)-2-Isopropyl-3-oxosuccinate + NADH + H+ (R04426, EC 1.1.1.85). Catalysed by 3-isopropylmalate dehydrogenase: LT974_12415. Then: 4-Methyl-2-oxopentanoate + CO2 <=> (2S)-2-Isopropyl-3-oxosuccinate (R01652). Non-enzymatic.

Lysine biosynthesis, mediated by LysW, 2-aminoadipate => lysine (module M00031, partly present):
1) L-2-Aminoadipate => LysW-gamma-L-alpha-aminoadipate. Reaction R09775. No gene is listed for this step.
2) LysW-gamma-L-alpha-aminoadipate => LysW-gamma-L-alpha-aminoadipyl 6-phosphate. LysW-gamma-L-alpha-aminoadipate + ATP <=> LysW-gamma-L-alpha-aminoadipyl 6-phosphate + ADP (R09776, EC 2.7.2.17). Catalysed by [amino group carrier protein]-L-2-aminoadipate/L-glutamate 6-kinase: LT974_00090.
3) LysW-gamma-L-alpha-aminoadipyl 6-phosphate => LysW-gamma-L-alpha-aminoadipate 6-semialdehyde. LysW-gamma-L-alpha-aminoadipyl 6-phosphate + NADPH + H+ <=> LysW-gamma-L-alpha-aminoadipate 6-semialdehyde + NADP+ + Orthophosphate (R09777, EC 1.2.1.103). Catalysed by [amino group carrier protein]-6-phospho-L-2-aminoadipate/5-phospho-L-glutamate reductase: argC.
4) LysW-gamma-L-alpha-aminoadipate 6-semialdehyde => LysW-gamma-L-lysine. LysW-gamma-L-alpha-aminoadipate 6-semialdehyde + L-Glutamate <=> LysW-gamma-L-lysine + 2-Oxoglutarate (R09778, EC 2.6.1.118). Catalysed by [amino-group carrier protein]-gamma-(L-lysyl/L-ornithyl)-L-glutamate aminotransferase: LT974_00095.
5) LysW-gamma-L-lysine => L-Lysine. LysW-gamma-L-lysine + H2O <=> L-Lysine + alpha-Aminoadipate carrier protein LysW (R09779, EC 3.5.1.130). Catalysed by [amino group carrier protein]-lysine/ornithine hydrolase: LT974_00100.

Further reactions:
  N-Acetylornithine => L-Ornithine. N-Acetylornithine + H2O <=> Acetate + L-Ornithine (R00669, EC 3.5.1.16). Catalysed by acetylornithine deacetylase: LT974_00770, LT974_15150.
  L-Aspartate => 4-Phospho-L-aspartate. ATP + L-Aspartate <=> ADP + 4-Phospho-L-aspartate (R00480, EC 2.7.2.4). Catalysed by aspartate kinase: LT974_14680.
  4-Phospho-L-aspartate => L-Aspartate 4-semialdehyde. L-Aspartate 4-semialdehyde + Orthophosphate + NADP+ <=> 4-Phospho-L-aspartate + NADPH + H+ (R02291, EC 1.2.1.11). Catalysed by aspartate-semialdehyde dehydrogenase: asd (LT974_10690).
  Links 2-Oxoglutarate + L-Phenylalanine and L-Glutamate + Phenylpyruvate. L-Phenylalanine + 2-Oxoglutarate <=> Phenylpyruvate + L-Glutamate (R00694, EC 2.6.1.1). Catalysed by aspartate aminotransferase: LT974_02560, LT974_03335, LT974_04005, LT974_08480.
  Links 2-Oxoglutarate + L-Tyrosine and L-Glutamate + 3-(4-Hydroxyphenyl)pyruvate. L-Tyrosine + 2-Oxoglutarate <=> 3-(4-Hydroxyphenyl)pyruvate + L-Glutamate (R00734, EC 2.6.1.1). Catalysed by aspartate aminotransferase: LT974_02560, LT974_03335, LT974_04005, LT974_08480.
  2-Oxoglutarate => Succinyl-CoA. 2 Reduced ferredoxin + Succinyl-CoA + CO2 + 2 H+ <=> 2 Oxidized ferredoxin + 2-Oxoglutarate + CoA (R01197, EC 1.2.7.11, 1.2.7.3). Catalysed by 2-oxoglutarate/2-oxoacid ferredoxin oxidoreductase subunit alpha: LT974_03040; 2-oxoglutarate/2-oxoacid ferredoxin oxidoreductase subunit beta: LT974_03035.
  2-Oxoglutarate => Succinyl-CoA. 2-Oxoglutarate + CoA + NAD+ <=> Succinyl-CoA + CO2 + NADH + H+ (R08549, EC 1.2.1.105). Catalysed by dihydrolipoyl dehydrogenase: lpdA (LT974_08585), lpdA (LT974_15265).
  2-Oxoadipate => Glutaryl-CoA. 2-Oxoadipate + CoA + NAD+ <=> Glutaryl-CoA + CO2 + NADH + H+ (R01933, EC 1.2.1.-). Catalysed by dihydrolipoyl dehydrogenase: lpdA.
  Pyruvate => Acetyl-CoA. Pyruvate + CoA + NAD+ <=> Acetyl-CoA + CO2 + NADH + H+ (R00209, EC 1.2.1.104). Catalysed by pyruvate dehydrogenase E1 component subunit alpha: LT974_08600, LT974_13060, pdhA (LT974_15250); pyruvate dehydrogenase E1 component subunit beta: LT974_08595, LT974_15255; dihydrolipoyl dehydrogenase: lpdA; pyruvate dehydrogenase E2 component (dihydrolipoyllysine-residue acetyltransferase): LT974_08590, LT974_15260.
  Pyruvate => Acetyl-CoA. 2 Reduced ferredoxin + Acetyl-CoA + CO2 + 2 H+ <=> 2 Oxidized ferredoxin + Pyruvate + CoA (R01196, EC 1.2.7.1, 1.2.7.11). Catalysed by pyruvate ferredoxin oxidoreductase alpha subunit: LT974_11045; pyruvate ferredoxin oxidoreductase beta subunit: LT974_11050; 2-oxoglutarate/2-oxoacid ferredoxin oxidoreductase subunit alpha: LT974_03040; 2-oxoglutarate/2-oxoacid ferredoxin oxidoreductase subunit beta: LT974_03035.
  3-Methyl-2-oxobutanoic acid => 2-Methylpropanoyl-CoA. 3-Methyl-2-oxobutanoic acid + CoA + NAD+ <=> 2-Methylpropanoyl-CoA + CO2 + NADH + H+ (R01210, EC 1.2.1.25). Catalysed by dihydrolipoyl dehydrogenase: lpdA.
  2-Oxobutanoate => Propanoyl-CoA. 2 Oxidized ferredoxin + 2-Oxobutanoate + CoA <=> 2 Reduced ferredoxin + Propanoyl-CoA + CO2 + 2 H+ (R01199, EC 1.2.7.1). Catalysed by pyruvate ferredoxin oxidoreductase alpha subunit: LT974_11045; pyruvate ferredoxin oxidoreductase beta subunit: LT974_11050.
  2-Oxobutanoate <=> (S)-2-Aminobutanoate. (S)-2-Aminobutanoate + 2-Oxoglutarate <=> 2-Oxobutanoate + L-Glutamate (R10991, EC 2.6.1.42). Catalysed by branched-chain amino acid aminotransferase: LT974_02650, LT974_13865.
  (S)-3-Methyl-2-oxopentanoic acid => (S)-2-Methylbutanoyl-CoA. (S)-3-Methyl-2-oxopentanoic acid + CoA + NAD+ <=> (S)-2-Methylbutanoyl-CoA + CO2 + NADH + H+ (R03171, EC 1.2.1.25). Catalysed by dihydrolipoyl dehydrogenase: lpdA.
  Oxaloacetate <=> L-Aspartate. L-Aspartate + 2-Oxoglutarate <=> Oxaloacetate + L-Glutamate (R00355, EC 2.6.1.1). Catalysed by aspartate aminotransferase: LT974_02560, LT974_03335, LT974_04005, LT974_08480.
  alpha-Isopropylmalate => (2R,3S)-3-Isopropylmalate. (2R,3S)-3-Isopropylmalate <=> alpha-Isopropylmalate (R10170, EC 4.2.1.33). Catalysed by 3-isopropylmalate/(R)-2-methylmalate dehydratase large subunit: leuC; 3-isopropylmalate/(R)-2-methylmalate dehydratase small subunit: leuD.
  (2R,3S)-3-Isopropylmalate => 4-Methyl-2-oxopentanoate. (2R,3S)-3-Isopropylmalate + NAD+ <=> 4-Methyl-2-oxopentanoate + CO2 + NADH + H+ (R10052, EC 1.1.1.85). Catalysed by 3-isopropylmalate dehydrogenase: LT974_12415.
  4-Methyl-2-oxopentanoate <=> L-Leucine. L-Leucine + 2-Oxoglutarate <=> 4-Methyl-2-oxopentanoate + L-Glutamate (R01090, EC 2.6.1.42). Catalysed by branched-chain amino acid aminotransferase: LT974_02650, LT974_13865.
  4-Methyl-2-oxopentanoate => 3-Methylbutanoyl-CoA. 4-Methyl-2-oxopentanoate + CoA + NAD+ <=> 3-Methylbutanoyl-CoA + CO2 + NADH + H+ (R01651, EC 1.2.1.25). Catalysed by dihydrolipoyl dehydrogenase: lpdA.
  L-Alanine <=> Pyruvate. L-Alanine + Glyoxylate <=> Pyruvate + Glycine (R00369, EC 2.6.1.44). Catalysed by alanine-glyoxylate transaminase / serine-glyoxylate transaminase / serine-pyruvate transaminase: LT974_10565.
  2-(2'-Methylthio)ethylmalic acid <=> 3-(2'-Methylthio)ethylmalic acid (R08620, EC 4.2.1.170). Catalysed by 3-isopropylmalate/(R)-2-methylmalate dehydratase large subunit: leuC.
  Links 2-Oxo-5-methylthiopentanoic acid and Homomethionine. 2-Oxo-5-methylthiopentanoic acid + L-Amino acid <=> Homomethionine + 2-Oxo acid (R08622, EC 2.6.1.-). Catalysed by branched-chain amino acid aminotransferase: LT974_02650, LT974_13865.
  2-(3'-Methylthio)propylmalic acid <=> 3-(3'-Methylthio)propylmalic acid (R08624, EC 4.2.1.170). Catalysed by 3-isopropylmalate/(R)-2-methylmalate dehydratase large subunit: leuC.
  Links 2-Oxo-6-methylthiohexanoic acid and Dihomomethionine. 2-Oxo-6-methylthiohexanoic acid + L-Amino acid <=> Dihomomethionine + 2-Oxo acid (R08626, EC 2.6.1.-). Catalysed by branched-chain amino acid aminotransferase: LT974_02650, LT974_13865.
  2-(4'-Methylthio)butylmalic acid <=> 3-(4'-Methylthio)butylmalic acid (R08628, EC 4.2.1.170). Catalysed by 3-isopropylmalate/(R)-2-methylmalate dehydratase large subunit: leuC.
  2-(5'-Methylthio)pentylmalic acid <=> 3-(5'-Methylthio)pentylmalic acid (R08634, EC 4.2.1.170). Catalysed by 3-isopropylmalate/(R)-2-methylmalate dehydratase large subunit: leuC.
  2-(6'-Methylthio)hexylmalic acid <=> 3-(6'-Methylthio)hexylmalic acid (R08641, EC 4.2.1.170). Catalysed by 3-isopropylmalate/(R)-2-methylmalate dehydratase large subunit: leuC.
  2-(7'-Methylthio)heptylmalic acid <=> 3-(7'-Methylthio)heptylmalic acid (R08645, EC 4.2.1.170). Catalysed by 3-isopropylmalate/(R)-2-methylmalate dehydratase large subunit: leuC.

Modules complete in this genome:
  Valine/isoleucine biosynthesis, pyruvate => valine / 2-oxobutanoate => isoleucine (M00019)
  Citrate cycle, first carbon oxidation, oxaloacetate => 2-oxoglutarate (M00010)
  Citrate cycle, second carbon oxidation, 2-oxoglutarate => oxaloacetate (M00011)
  Ornithine biosynthesis, mediated by LysW, glutamate => ornithine (M00763)
  Isoleucine biosynthesis, pyruvate => 2-oxobutanoate (M00535)
  Leucine biosynthesis, 2-oxoisovalerate => 2-oxoisocaproate (M00432)
  Pyruvate oxidation, pyruvate => acetyl-CoA (M00307)
